Tetrahydrobiopterin metabolism in Staphylococcus epidermidis VCU118
Subsystem of AGORA2 Staphylococcus epidermidis VCU118, a genome-scale metabolic model of Staphylococcus epidermidis VCU118, version 2.01. It holds 3 reactions and 3 genes.

reaction | equation | compartment | EC | gene rule | PMID
DHPR: 6, 7-Dihydropteridine Reductase | 6,7-dihydrobiopterin + H+ + NADH → NAD+ + 5,6,7,8-tetrahydrobiopterin | cytosol | 1.5.1.34 | SEVCU118_RS07770 or SEVCU118_RS11040 | -
GTPCI: GTP Cyclohydrolase I | GTP + H2O → 7,8-dihydroneopterin 3-triphosphate(4-) + Formate + H+ | cytosol | 3.5.4.16 | 904336.3.884_2.peg | -
r0398: NADPH:6, 7-Dihydropteridine Oxidoreductase Ec:1.5.1.34 | 6,7-dihydrobiopterin + H+ + NADPH → NADP+ + 5,6,7,8-tetrahydrobiopterin | cytosol | - | SEVCU118_RS07770 or SEVCU118_RS11040 | -